Transport in an organism or community that the file does not name
Subsystem of bin.5.permissive (franciscozorrilla/metaGEM), a genome-scale metabolic model of an organism or community that the file does not name. It holds 62 reactions and 19 genes.
The model file names no subsystems; reactions are grouped by the subsystem or pathway that their identifiers have in BiGG, VMH, KEGG or MetaCyc, so a group may be only a fragment of its pathway.

1. 6 Phospho D gluconate transport inout via proton symport (6PGCt6)
   H+ [extracellular space] + 6-Phospho-D-gluconate [extracellular space] <=> 6-Phospho-D-gluconate [cytosol] + H+ [cytosol]

2. 4 aminobenzoate extracellular to cytosol (ABZtex)
   4-Aminobenzoate [extracellular space] <=> 4-Aminobenzoate [cytosol]

3. AMP transport inout via proton symport (AMPt6)
   AMP [extracellular space] + H+ [extracellular space] <=> AMP [cytosol] + H+ [cytosol]

4. L asparagine reversible transport via proton symport (ASNt2r)
   L-Asparagine [extracellular space] + H+ [extracellular space] <=> L-Asparagine [cytosol] + H+ [cytosol]

5. L aspartate reversible transport via proton symport (ASPt2r)
   L-Aspartate [extracellular space] + H+ [extracellular space] <=> L-Aspartate [cytosol] + H+ [cytosol]

6. Calcium transport inout via proton antiporter (CAt4)
   Calcium [cytosol] + H+ [extracellular space] <=> H+ [cytosol] + Calcium [extracellular space]

7. Cadmium transport out via ABC system (CD2abc1), EC 3.6.3.46
   ATP [cytosol] + Cadmium [cytosol] + H2O [cytosol] => ADP [cytosol] + H+ [cytosol] + Phosphate [cytosol] + Cadmium [extracellular space]
   Genes: NODE_193_length_3132_cov_2_813130

8. Oligo-cellulose (6) transport via ABC system (CEL6abc)
   ATP [cytosol] + H2O [cytosol] + Cellulose (n=6 repeating units) [extracellular space] => ADP [cytosol] + H+ [cytosol] + Phosphate [cytosol] + Cellulose (n=6 repeating units) [cytosol]

9. Citrulline reversible transport via proton symport (CITRt2r)
   H+ [extracellular space] + L-Citrulline [extracellular space] <=> L-Citrulline [cytosol] + H+ [cytosol]

10. Chloride transport via proton antiport (2:1) (periplasm) (CLt3r_2)
   H+ [cytosol] + 2 Chloride [extracellular space] <=> 2 Chloride [cytosol] + H+ [extracellular space]

11. COAt
   CoA [extracellular space] <=> CoA [cytosol]

12. L-cysteine transport via ABC system (CYSabc), EC 3.6.3.21
   ATP [cytosol] + H2O [cytosol] + L-Cysteine [extracellular space] => ADP [cytosol] + L-Cysteine [cytosol] + H+ [cytosol] + Phosphate [cytosol]

13. Cytidine transport in via proton symport (CYTDt2)
   Cytidine [extracellular space] + H+ [extracellular space] => Cytidine [cytosol] + H+ [cytosol]

14. D-alanine transport via proton symport (DALAt2r)
   D-Alanine [extracellular space] + H+ [extracellular space] <=> D-Alanine [cytosol] + H+ [cytosol]
   Genes: NODE_218_length_2697_cov_2_558668

15. Dodecanoate transport via proton symport (DDCAt2pp)
   Dodecanoate (n-C12:0) [periplasm] + H+ [periplasm] => Dodecanoate (n-C12:0) [cytosol] + H+ [cytosol]

16. D-serine transport via proton symport (DSERt2)
   H+ [extracellular space] + D-Serine [extracellular space] <=> H+ [cytosol] + D-Serine [cytosol]
   Genes: NODE_218_length_2697_cov_2_558668

17. DTMP transport inout via proton symport (DTMPt6)
   DTMP [extracellular space] + H+ [extracellular space] <=> DTMP [cytosol] + H+ [cytosol]

18. Ethanolamine transport inout via proton symport (ETHAt6)
   Ethanolamine [extracellular space] + H+ [extracellular space] => Ethanolamine [cytosol] + H+ [cytosol]
   Genes: NODE_127_length_4178_cov_2_688819

19. Iron (II) transport via ABC system (FE2abc)
   ATP [cytosol] + H2O [cytosol] + Fe2+ [extracellular space] => ADP [cytosol] + Fe2+ [cytosol] + H+ [cytosol] + Phosphate [cytosol]
   Genes: NODE_100_length_4790_cov_2_134530 or NODE_146_length_3822_cov_2_281126

20. Iron (III) transport via ABC system (FE3abc), EC 3.6.3.30
   ATP [cytosol] + H2O [cytosol] + Fe3+ [extracellular space] => ADP [cytosol] + Fe3+ [cytosol] + H+ [cytosol] + Phosphate [cytosol]
   Genes: NODE_230_length_2591_cov_2_787066

21. Folate transport via proton simport (FOLt)
   H+ [extracellular space] + Folate [extracellular space] <=> H+ [cytosol] + Folate [cytosol]

22. Fumarate reversible transport via symport (FUMt2r)
   Fumarate [extracellular space] + H+ [extracellular space] <=> Fumarate [cytosol] + H+ [cytosol]

23. Galactitol transport via PEP:Pyr PTS (GALTpts)
   Phosphoenolpyruvate [cytosol] + Galactitol [extracellular space] => Galactitol 1-phosphate [cytosol] + Pyruvate [cytosol]

24. L-glutamine transport via ABC system (GLNabc), EC 3.6.3.21
   ATP [cytosol] + H2O [cytosol] + L-Glutamine [extracellular space] => ADP [cytosol] + L-Glutamine [cytosol] + H+ [cytosol] + Phosphate [cytosol]
   Genes: NODE_50_length_6936_cov_2_113210

25. GMP transport inout via proton symport (GMPt6)
   GMP [extracellular space] + H+ [extracellular space] <=> GMP [cytosol] + H+ [cytosol]

26. Hexadecanoate transport via proton symport (HDCAt2pp)
   H+ [periplasm] + Hexadecanoate (n-C16:0) [periplasm] => H+ [cytosol] + Hexadecanoate (n-C16:0) [cytosol]

27. L histidine reversible transport via proton symport (HISt2r)
   H+ [extracellular space] + L-Histidine [extracellular space] <=> H+ [cytosol] + L-Histidine [cytosol]

28. Inositol transport in via ABC transport (INSTabc)
   ATP [cytosol] + H2O [cytosol] + Myo-Inositol [extracellular space] => ADP [cytosol] + H+ [cytosol] + Myo-Inositol [cytosol] + Phosphate [cytosol]
   Genes: NODE_115_length_4371_cov_2_372567

29. Inositol transport in via proton symport (INSTt2)
   H+ [extracellular space] + Myo-Inositol [extracellular space] <=> H+ [cytosol] + Myo-Inositol [cytosol]

30. Potassium ABC transporter (Kabc), EC 3.6.3.12
   ATP [cytosol] + H2O [cytosol] + Potassium [extracellular space] => ADP [cytosol] + H+ [cytosol] + Potassium [cytosol] + Phosphate [cytosol]

31. Maltose transport via ABC system (MALTabc), EC 3.6.3.19
   ATP [cytosol] + H2O [cytosol] + Maltose [extracellular space] => ADP [cytosol] + H+ [cytosol] + Maltose [cytosol] + Phosphate [cytosol]
   Genes: NODE_115_length_4371_cov_2_372567

32. Maltohexaose transport via ABC system (MALTHXabc)
   ATP [cytosol] + H2O [cytosol] + Maltohexaose [extracellular space] => ADP [cytosol] + H+ [cytosol] + Maltohexaose [cytosol] + Phosphate [cytosol]
   Genes: NODE_115_length_4371_cov_2_372567

33. Maltotriose transport via ABC system (MALTTRabc), EC 3.6.3
   ATP [cytosol] + H2O [cytosol] + Maltotriose [extracellular space] => ADP [cytosol] + H+ [cytosol] + Maltotriose [cytosol] + Phosphate [cytosol]
   Genes: NODE_115_length_4371_cov_2_372567

34. Melibiose transport via ABC system (import) (MELIBabc)
   ATP [cytosol] + H2O [cytosol] + Melibiose [extracellular space] => ADP [cytosol] + H+ [cytosol] + Melibiose [cytosol] + Phosphate [cytosol]

35. L-methionine transport via ABC system (METabc)
   ATP [cytosol] + H2O [cytosol] + L-Methionine [extracellular space] => ADP [cytosol] + H+ [cytosol] + L-Methionine [cytosol] + Phosphate [cytosol]
   Genes: NODE_50_length_6936_cov_2_113210

36. Magnesium transport in/out via permease (no H+) (MGt5)
   Magnesium [extracellular space] => Magnesium [cytosol]
   Genes: NODE_226_length_2626_cov_2_058732

37. Manganese transport via ABC system (MNabc), EC 3.6.3.35
   ATP [cytosol] + H2O [cytosol] + Mn2+ [extracellular space] => ADP [cytosol] + H+ [cytosol] + Mn2+ [cytosol] + Phosphate [cytosol]
   Genes: NODE_230_length_2591_cov_2_787066

38. Octadecanoate transport via proton symport (OCDCAt2pp)
   H+ [periplasm] + Octadecanoate (n-C18:0) [periplasm] => H+ [cytosol] + Octadecanoate (n-C18:0) [cytosol]

39. Octadecenoate transport via proton symport (OCDCEAt2pp)
   H+ [periplasm] + Octadecenoate (n-C18:1) [periplasm] => H+ [cytosol] + Octadecenoate (n-C18:1) [cytosol]

40. PACt2r
   H+ [extracellular space] + Phenylacetic acid [extracellular space] <=> H+ [cytosol] + Phenylacetic acid [cytosol]

41. Pdima translocase (PDIMAT)
   Phthiocerol dimycocerosate A (Mtb) [cytosol] => Phthiocerol dimycocerosate A (Mtb) [extracellular space]

42. L phenylalanine reversible transport via proton symport (PHEt2r)
   H+ [extracellular space] + L-Phenylalanine [extracellular space] <=> H+ [cytosol] + L-Phenylalanine [cytosol]

43. Phosphate transport via ABC system (PIabc), EC 3.6.3.27
   ATP [cytosol] + H2O [cytosol] + Phosphate [extracellular space] => ADP [cytosol] + H+ [cytosol] + 2 Phosphate [cytosol]
   Genes: NODE_65_length_6086_cov_2_462278 or NODE_89_length_5273_cov_2_591798

44. Phosphate transport in/out via three Na+ symporter (PIt7)
   3 Sodium [extracellular space] + Phosphate [extracellular space] => 3 Sodium [cytosol] + Phosphate [cytosol]
   Genes: NODE_85_length_5527_cov_3_187865

45. L-proline transport via ABC system (PROabc)
   ATP [cytosol] + H2O [cytosol] + L-Proline [extracellular space] => ADP [cytosol] + H+ [cytosol] + Phosphate [cytosol] + L-Proline [cytosol]

46. Putrescine transport via ABC system (PTRCabc), EC 3.6.3.31
   ATP [cytosol] + H2O [cytosol] + Putrescine [extracellular space] => ADP [cytosol] + H+ [cytosol] + Phosphate [cytosol] + Putrescine [cytosol]
   Genes: NODE_115_length_4371_cov_2_372567

47. Riboflavin transport in via proton symport (RIBFLVt2)
   H+ [extracellular space] + Riboflavin [extracellular space] => H+ [cytosol] + Riboflavin [cytosol]
   Genes: NODE_204_length_2924_cov_2_121297

48. L-serine transport via ABC system (periplasm) (SERabcpp)
   ATP [cytosol] + H2O [cytosol] + L-Serine [periplasm] => ADP [cytosol] + H+ [cytosol] + Phosphate [cytosol] + L-Serine [cytosol]
   Genes: NODE_89_length_5273_cov_2_591798

49. Sulfur diffusion (St)
   Sulfur [extracellular space] <=> Sulfur [cytosol]
   Genes: none (spontaneous)

50. L threonine reversible transport via proton symport (THRt2r)
   H+ [extracellular space] + L-Threonine [extracellular space] <=> H+ [cytosol] + L-Threonine [cytosol]

51. L tryptophan reversible transport via proton symport (TRPt2r)
   H+ [extracellular space] + L-Tryptophan [extracellular space] <=> H+ [cytosol] + L-Tryptophan [cytosol]

52. Tetradecanoate transport via proton symport (TTDCAt2)
   H+ [extracellular space] + Tetradecanoate (n-C14:0) [extracellular space] => H+ [cytosol] + Tetradecanoate (n-C14:0) [cytosol]

53. Tetradecanoate transport via proton symport (TTDCAt2pp)
   H+ [periplasm] + Tetradecanoate (n-C14:0) [periplasm] => H+ [cytosol] + Tetradecanoate (n-C14:0) [cytosol]

54. L tyrosine reversible transport via proton symport (TYRt2r)
   H+ [extracellular space] + L-Tyrosine [extracellular space] <=> H+ [cytosol] + L-Tyrosine [cytosol]

55. Acetoin transport via ABC system (ACTNabc)
   ATP [cytosol] + H2O [cytosol] + R Acetoin [extracellular space] => ADP [cytosol] + H+ [cytosol] + Phosphate [cytosol] + R Acetoin [cytosol]
   Genes: NODE_138_length_3952_cov_2_602002 and NODE_14_length_11450_cov_2_781308

56. Acetoin efflux  via ABC system (ACTNabc1)
   ATP [cytosol] + H2O [cytosol] + R Acetoin [cytosol] => ADP [cytosol] + H+ [cytosol] + Phosphate [cytosol] + R Acetoin [extracellular space]
   Genes: NODE_138_length_3952_cov_2_602002 and NODE_14_length_11450_cov_2_781308

57. Cobalt transport via ABC system (COabc)
   ATP [cytosol] + H2O [cytosol] + Co2+ [extracellular space] => ADP [cytosol] + Co2+ [cytosol] + H+ [cytosol] + Phosphate [cytosol]
   Genes: NODE_1_length_18916_cov_2_988547

58. Cobalt (Co+2) transport via diffusion (extracellular to cytoplasm) (COBALTt5)
   Co2+ [cytosol] <=> Co2+ [extracellular space]

59. Copper transport via ABC system (Cuabc), EC 3.6.3.4
   ATP [cytosol] + H2O [cytosol] + Cu2+ [extracellular space] => ADP [cytosol] + Cu2+ [cytosol] + H+ [cytosol] + Phosphate [cytosol]

60. Copper export via ATPase (Cut1), EC 3.6.3.4
   ATP [cytosol] + Cu2+ [cytosol] + H2O [cytosol] => ADP [cytosol] + H+ [cytosol] + Phosphate [cytosol] + Cu2+ [extracellular space]
   Genes: NODE_213_length_2750_cov_1_724675

61. D-ribose transport via ABC system (RIBabc), EC 3.6.3.17
   ATP [cytosol] + H2O [cytosol] + D-Ribose [extracellular space] => ADP [cytosol] + H+ [cytosol] + Phosphate [cytosol] + D-Ribose [cytosol]
   Genes: NODE_174_length_3399_cov_2_497608 or NODE_195_length_3109_cov_2_830386

62. D ribose transport out via ABC system (RIBabc1)
   ATP [cytosol] + H2O [cytosol] + D-Ribose [cytosol] => ADP [cytosol] + H+ [cytosol] + Phosphate [cytosol] + D-Ribose [extracellular space]
   Genes: NODE_195_length_3109_cov_2_830386